One subsystem of Lactobacillus plantarum IPLA88 (Tjmoutinho/Lactobacillus), a genome-scale metabolic model of Lactiplantibacillus plantarum IPLA88: 3 reactions and 1 gene.
The model file names no subsystems; reactions are grouped by the subsystem or pathway that their identifiers have in BiGG, VMH, KEGG or MetaCyc, so a group may be only a fragment of its pathway.

1. L-Isoleucine:2-oxoglutarate aminotransferase, EC 2.6.1.42
   2-Oxoglutarate + L-Isoleucine ⇌ L-Glutamate + 3MOP  (cytosol)
   Genes: 1328309_._5_._peg_._1641

2. L-Valine:2-oxoglutarate aminotransferase, EC 2.6.1.42, 2.6.1.6
   2-Oxoglutarate + L-Valine ⇌ L-Glutamate + 3-Methyl-2-oxobutanoate  (cytosol)
   Genes: 1328309_._5_._peg_._1641

3. L-Leucine:2-oxoglutarate aminotransferase, EC 2.6.1.42, 2.6.1.6, 2.6.1.67
   2-Oxoglutarate + L-Leucine ⇌ L-Glutamate + 4MOP  (cytosol)
   Genes: 1328309_._5_._peg_._1641

Subsystem: Valine, leucine and isoleucine degradation